Valine, leucine and isoleucine degradation in an organism or community that the file does not name
Subsystem of P1_D11 (Mvgnu/glyclact), a genome-scale metabolic model of an organism or community that the file does not name. It holds 4 reactions and 1 gene.
The model file names no subsystems; reactions are grouped by the subsystem or pathway that their identifiers have in BiGG, VMH, KEGG or MetaCyc, so a group may be only a fragment of its pathway.

reaction | equation | compartment | EC | gene rule | PMID
3-hydroxyacyl-CoA dehydratase (3-hydroxyisobutyryl-CoA) (mitochondria) | 2-Methylprop-2-enoyl-CoA + H2O => (S)-3-Hydroxyisobutyryl-CoA | cytosol | 4.2.1.17 | - | -
MCTC_1 | 3-Methylbut-2-enoyl-CoA + ATP + Bicarbonate => 3-Methylglutaconyl-CoA + ADP + Phosphate + H+ | cytosol | - | IFHBDIEI_01474 | -
Methylglutaconyl-CoA hydratase | 3-Methylglutaconyl-CoA + H2O <=> Hydroxymethylglutaryl CoA | cytosol | 4.2.1.18 | - | -
2-oxoisovalerate dehydrogenase (acylating; 3-methyl-2-oxobutanoate) | 3-Methyl-2-oxobutanoate + CoA + NAD+ => CO2 + Isobutyryl-CoA + NADH | cytosol | 1.2.1.25 | - | -